Cardiolipin Biosynthesis CL(10:0/16:0/18:0/18:0) (PW005221)

Organism: Saccharomyces cerevisiae S288C
Source: YMDB

Reactions of these enzymes among the pathway's metabolites:
1. PA(10:0/16:0) + Hydrogen Ion + Cytidine triphosphate => Pyrophosphate + CDP-DG(10:0/16:0); enzyme: Phosphatidate cytidylyltransferase (CDS1), Phosphatidate cytidylyltransferase, mitochondrial (TAM41)
2. CDP-DG(10:0/16:0) + Glycerol 3-phosphate => PGP(16:0/16:0) + Hydrogen Ion + Cytidine monophosphate; enzyme: CDP-diacylglycerol--glycerol-3-phosphate 3-phosphatidyltransferase (PGS1)
3. PGP(16:0/16:0) + water => phosphate + PG(16:0/16:0); enzyme: Phosphatidylglycerophosphatase GEP4, mitochondrial (GEP4)
4. PG(16:0/16:0) + CDP-DG(18:0/18:0) => Cytidine monophosphate + Hydrogen Ion + CL(10:0/16:0/18:0/18:0); enzyme: Cardiolipin synthase (CRD1)
5. CL(10:0/16:0/18:0/18:0) => 1-MLCL(0:0/16:0/18:0/18:0); enzyme: Cld1p (N1P9W4)
6. 2-MLCL(16:0/18:0/18:0/0:0) => CL(10:0/16:0/18:0/18:0); enzyme: Taz1p (N1NWI7)

Proteins:
Probable 1-acyl-sn-glycerol-3-phosphate acyltransferase (SLC1, YDL052C, P33333); Glycerol-3-phosphate O-acyltransferase 1 (GPT1, YBL011W, P32784); Glycerol-3-phosphate O-acyltransferase 2 (GPT2, YKR067W, P36148); Lysophospholipid acyltransferase (ALE1, YOR175C, Q08548); CDP-diacylglycerol--glycerol-3-phosphate 3-phosphatidyltransferase (PGS1, YCL004W, P25578); Phosphatidate cytidylyltransferase (CDS1, YBR029C, P38221); Cardiolipin synthase (CRD1, YDL142C, Q07560); Lipase 5 (TGL5, YOR081C, Q12043); Lipase 4 (TGL4, YKR089C, P36165); Phosphatidylglycerophosphatase GEP4, mitochondrial (GEP4, YHR100C, P38812); Taz1p (N1NWI7); Cld1p (N1P9W4); Mitochondrial distribution and morphology protein 35 (MDM35, YKL053C-A, O60200); Mitochondrial distribution and morphology protein 10 (MDM10, YAL010C, P18409); Maintenance of mitochondrial morphology protein 1 (MMM1, YLL006W, P41800); Mitochondrial distribution and morphology protein 34 (MDM34, YGL219C, P53083); Phosphatidate cytidylyltransferase, mitochondrial (TAM41, YGR046W, P53230); Protein UPS1, mitochondrial (UPS1, YLR193C, Q05776); Lysophosphatidic acid:oleoyl-CoA acyltransferase 1 (LOA1, YPR139C, Q06508); Mitochondrial distribution and morphology protein 12 (MDM12, YOL009C, Q92328)

Metabolites:
Coenzyme A; Glycerol 3-phosphate; Pyrophosphate; LPA(16:0/0:0); Cytidine triphosphate; Palmityl-CoA; Dihydroxyacetone phosphate; Cytidine monophosphate; NADPH; NADP; hexadec-2-enoyl-CoA; palmitoyl-CoA; hydron; water; phosphate; PA(16:0/16:1(9Z)); CL(10:0/16:0/18:0/18:0); 1-MLCL(0:0/16:0/18:0/18:0); 2-MLCL(16:0/18:0/18:0/0:0); CDP-DG(10:0/16:0); CDP-DG(18:0/18:0); PA(10:0/16:0); PGP(16:0/16:0); PG(16:0/16:0); Glycerone phosphate